23974 (SBRG/Pseudomonas_putida_GEMs): Cofactor and Prosthetic Group Biosynthesis, Porphyrin and Chlorophyll Metabolism
Organism: an organism or community that the file does not name
3 reactions and 3 genes.
The model file names no subsystems; reactions are grouped by the subsystem or pathway that their identifiers have in BiGG, VMH, KEGG or MetaCyc, so a group may be only a fragment of its pathway.

reaction | equation | compartment | EC | gene rule | PMID
cobalamin biosynthesis | Reduced FMN + H2O + O2 → 5,6-Dimethylbenzimidazole + 1,2-Dioxopropanoic acid + D-Erythrose 4-phosphate + Urea | cytosol | - | PP_1674 | -
hydrogenobyrinic acid a c diamide synthase glutamine hydrolysing | 2 ATP + 2 L-Glutamine + H2O + Hydrogenobyrinate → 2 ADP + 2 L-Glutamate + 2 H+ + Hydrogenobyrinate a,c diamide + Diphosphate | cytosol | - | PP_1673 | -
cobaltochelatase | ATP + Co2+ + H2O + Hydrogenobyrinate a,c diamide → ADP + Cob(II)yrinate a,c diamide + 2 H+ + Phosphate | cytosol | 6.6.1.2 | PP_3507 | -